Nitrogen cycle - Acidithiobacillus ferrooxidans ATCC 23270
KEGG pathway afr01310
Organism: Acidithiobacillus ferrooxidans ATCC 23270 (Prokaryotes > Bacteria > other Pseudomonadota > Acidithiobacillus)
The steps and any description are KEGG's general ones. This genome's genes are matched to them by orthology.
Class: Pathway map

This map is essentially the same as map00910 Nitrogen metabolism, but an emphasis here is how chemical compounds are transformed as a biogeochemical cycle and how different microorganisms are involved in specific transformation processes represented by KEGG module M numbers. They include: nitrogen fixation of converting atmospheric nitrogen to ammonia by diazotrophs, such as Rhizobium and Klebsiella, nitrification or oxidation of ammonia to nitrite and nitrate by denitrifying bacteria, such as Nitrosospira, denitrification or reduction of nitrate ultimately to molecular nitrogen by denitrifying bacteria, such as Pseudomonas, dissimilatory nitrate reduction from nitrate to ammonia by many bacteria including Enterobacteria, and annamox or anaerobic ammonium oxidation for conversion of nitrite and ammonium ion directly to molecular nitrogen by certain Planctomycetota. In the nitrogen cycle, eukaryotes are involved only in the energy-consuming assimilatory nitrate reduction. More details of organism groups responsible for each transformation step can be viewed from Taxonomy mapping.

Reactions:
  Nitrogen => Ammonia. 16 ATP + Nitrogen + 8 Reduced ferredoxin + 8 H+ + 16 H2O <=> 16 Orthophosphate + 16 ADP + 8 Oxidized ferredoxin + 2 Ammonia + Hydrogen (R05185, EC 1.18.6.1). Catalysed by nitrogenase molybdenum-iron protein alpha chain: nifD (AFE_1521); nitrogenase iron protein NifH: nifH (AFE_1522); nitrogenase molybdenum-iron protein beta chain: nifK (AFE_1520).

Modules complete in this genome:
  Nitrogen fixation, nitrogen => ammonia (M00175)
